Pathway: Butanoate metabolism - Brevibacterium sp. JSBI002
KEGG pathway brej00650
Organism: Brevibacterium sp. JSBI002 (Prokaryotes > Bacteria > Actinomycetota > Brevibacterium)
Projected from a reference pathway through KEGG orthologs, so not all of it need apply to this organism.
Only part of this genome's gene assignments is listed here.
Class: Metabolism > Carbohydrate metabolism

## Reactions
* Acetyl-CoA <=> Acetoacetyl-CoA. 2 Acetyl-CoA <=> CoA + Acetoacetyl-CoA (R00238, EC 2.3.1.9). Catalysed by acetyl-CoA C-acetyltransferase: LJ362_08625.
* 4-Aminobutanoate <=> Succinate semialdehyde. 4-Aminobutanoate + 2-Oxoglutarate <=> Succinate semialdehyde + L-Glutamate (R01648, EC 2.6.1.19). Catalysed by 4-aminobutyrate aminotransferase / (S)-3-amino-2-methylpropionate transaminase / 5-aminovalerate transaminase: gabT (LJ362_14320).
* Acetoacetate => Acetoacetyl-CoA. ATP + Acetoacetate + CoA <=> AMP + Diphosphate + Acetoacetyl-CoA (R01357, EC 6.2.1.16). Catalysed by acetoacetyl-CoA synthetase: LJ362_01995.
* Succinate <=> Fumarate. Quinone + Succinate <=> Hydroquinone + Fumarate (R02164, EC 1.3.5.1). Catalysed by succinate dehydrogenase cytochrome b subunit: sdhC (LJ362_12100).
* Pyruvate => (S)-2-Acetolactate. (S)-2-Acetolactate + CO2 <=> 2 Pyruvate (R00226, EC 2.2.1.6). Catalysed by acetolactate synthase I/II/III large subunit: LJ362_11580, LJ362_12195; acetolactate synthase I/III small subunit: ilvN (LJ362_11575).
* Crotonoyl-CoA <=> (S)-3-Hydroxybutanoyl-CoA. (S)-3-Hydroxybutanoyl-CoA <=> Crotonoyl-CoA + H2O (R03026, EC 4.2.1.17). Catalysed by enoyl-CoA hydratase: LJ362_05045; 3-hydroxyacyl-CoA dehydrogenase / enoyl-CoA hydratase / 3-hydroxybutyryl-CoA epimerase: LJ362_04025.
* (S)-3-Hydroxybutanoyl-CoA <=> Acetoacetyl-CoA. (S)-3-Hydroxybutanoyl-CoA + NAD+ <=> Acetoacetyl-CoA + NADH + H+ (R01975, EC 1.1.1.35). Catalysed by 3-hydroxyacyl-CoA dehydrogenase / enoyl-CoA hydratase / 3-hydroxybutyryl-CoA epimerase: LJ362_04025.
* (S)-3-Hydroxybutanoyl-CoA <=> (R)-3-Hydroxybutanoyl-CoA (R03276, EC 5.1.2.3). Catalysed by 3-hydroxyacyl-CoA dehydrogenase / enoyl-CoA hydratase / 3-hydroxybutyryl-CoA epimerase: LJ362_04025.
* 2-Hydroxyglutarate <=> 2-Hydroxyglutaryl-CoA. Acetyl-CoA + 2-Hydroxyglutarate <=> Acetate + 2-Hydroxyglutaryl-CoA (R04000, EC 2.8.3.12). Catalysed by glutaconate CoA-transferase, subunit A: LJ362_02415; glutaconate CoA-transferase, subunit B: LJ362_02420.
